allantoin degradation to ureidoglycolate II (ammonia producing) in an organism or community that the file does not name
Subsystem of Generated from BioCyc Pathway/Genome Database (SystemsBioinformatics/pub-data), a genome-scale metabolic model of an organism or community that the file does not name. It holds 3 reactions and 1 gene.

- (S)-(+)-allantoin + H2O => allantoate + H+ in the CCO-CYTOSOL. (S)(+)-Allantoin amidohydrolase (EC 3.5.2.5), no gene assigned. BIOCYC: ALLANTOINASE-RXN
- allantoate + H2O + 2 H+ => (S)-ureidoglycine + CO2 + ammonium in the CCO-CYTOSOL. allantoate amidinohydrolase (decarboxylating) (EC 3.5.3.9), encoded by BP2301. BIOCYC: ALLANTOATE-DEIMINASE-RXN
- (S)-ureidoglycine + H2O => (S)-ureidoglycolate + ammonium in the CCO-CYTOSOL. Ureidoglycine aminohydrolase (EC 3.5.3.26), no gene assigned. BIOCYC: URUR-RXN